Model Exported from COBRA Toolbox (emilpaulitz/PCM): MetaCyc:pyridoxal 5'-phosphate salvage II (plants)
Organism: an organism or community that the file does not name
3 reactions and 1 gene.

1. ATP:pyridoxal 5'-phosphotransferase (R00174), EC 2.7.1.35
   Adenosine 5-triphosphate + H+, proton + Pyridoxal -> Adenosine 5-diphosphate + Pyridoxal phosphate  (chloroplast)
   Genes: LOC100842691
   Note: Imported from aragem model, gpr from Uniprot

2. ATP:pyridoxine 5'-phosphotransferase (R01909), EC 2.7.1.35
   Adenosine 5-triphosphate + H+, proton + Pyridoxine -> Adenosine 5-diphosphate + Pyridoxine phosphate  (chloroplast)
   Genes: LOC100842691
   Note: Imported from aragem model, gpr from Uniprot

3. ATP:pyridoxal 5'-phosphotransferase (R02493), EC 2.7.1.35
   Adenosine 5-triphosphate + H+, proton + Pyridoxamine -> Adenosine 5-diphosphate + Pyridoxamine phosphate  (chloroplast)
   Genes: LOC100842691
   Note: Imported from aragem model, gpr from Uniprot